One subsystem of CHOtestFastaAA_SEED_model (natJimenez/eukaryo_methods), a genome-scale metabolic model of an organism or community that the file does not name: 3 reactions and 1 gene.
The model file names no subsystems; reactions are grouped by the subsystem or pathway that their identifiers have in BiGG, VMH, KEGG or MetaCyc, so a group may be only a fragment of its pathway.

- L-Asparagine <-> H2O + L-3-Cyanoalanine in the mitochondria_0. L asparagine hydro lyase 3 cyanoalanine forming m0 (EC 4.2.1.65), encoded by unknown gene.
- 2 H2O + L-3-Cyanoalanine -> NH3 + L-Aspartate in the mitochondria_0. 3-Cyano-L-alanine aminohydrolase (EC 3.5.5.4), encoded by unknown gene.
- L-Cysteine + HCN <-> H+ + H2S + L-3-Cyanoalanine in the mitochondria_0. L-cysteine hydrogen-sulfide-lyase (adding HCN) (EC 4.4.1.9), encoded by EGW02920.1.

Subsystem: Cyanoamino acid metabolism